Pathway: Biosynthesis of unsaturated fatty acids - Rhodococcus sp. DN22
KEGG pathway rhoo01040
Organism: Rhodococcus sp. DN22 (Prokaryotes > Bacteria > Actinomycetota > Rhodococcus)
Genes are placed on KEGG's reference pathway by orthology. The organism may not use every step.
Only part of this genome's gene assignments is listed here.
Class: Metabolism > Lipid metabolism

[Reactions]
  (6Z,9Z,12Z,15Z,18Z,21Z)-Tetracosahexaenoyl-CoA => (2E,6Z,9Z,12Z,15Z,18Z,21Z)-Tetracosaheptaenoyl-CoA. (6Z,9Z,12Z,15Z,18Z,21Z)-Tetracosahexaenoyl-CoA + Oxygen <=> (2E,6Z,9Z,12Z,15Z,18Z,21Z)-Tetracosaheptaenoyl-CoA + Hydrogen peroxide (R07934, EC 1.3.3.6). Catalysed by acyl-CoA oxidase: RA302_08325.
  (6Z,9Z,12Z,15Z,18Z)-Tetracosapentaenoyl-CoA => (2E,6Z,9Z,12Z,15Z,18Z)-Tetracosahexaenoyl-CoA. (6Z,9Z,12Z,15Z,18Z)-Tetracosapentaenoyl-CoA + Oxygen <=> (2E,6Z,9Z,12Z,15Z,18Z)-Tetracosahexaenoyl-CoA + Hydrogen peroxide (R07950, EC 1.3.3.6). Catalysed by acyl-CoA oxidase: RA302_08325.
  Palmitoyl-CoA => Hexadecanoic acid. Palmitoyl-CoA + H2O <=> CoA + Hexadecanoic acid (R01274, EC 3.1.2.20). Catalysed by acyl-CoA thioesterase II: RA302_15860.
  Links Stearoyl-CoA and Oleoyl-CoA. Stearoyl-CoA + NADPH + H+ + Oxygen <=> Oleoyl-CoA + NADP+ + 2 H2O (R12048, EC 1.14.19.-). Catalysed by stearoyl-CoA 9-desaturase NADPH oxidoreductase: RA302_18585.
